One subsystem of Path2Models BMID000000140635, a genome-scale metabolic model of Clostridium perfringens (strain 13 / Type A): 1 reaction and 1 gene.
The model assigns no subsystems; reactions are grouped by the KEGG pathway of their KEGG reaction, so a group may be only a fragment of its pathway. Arrows are two-way because the pipeline did not curate directions.

1. L-tyrosine:2-oxoglutarate aminotransferase, EC 2.6.1.1, 2.6.1.5, 2.6.1.57, 2.6.1.9
   2-oxoglutarate + L-tyrosine zwitterion <=> 3-(4-hydroxyphenyl)pyruvate + L-glutamate  (intracellular)
   Genes: CPE1670

Subsystem: Novobiocin biosynthesis